One subsystem of Model Exported from COBRA Toolbox (emilpaulitz/PCM), a genome-scale metabolic model of Arabidopsis thaliana: 4 reactions and 11 genes.

1. alpha-D-Glucose 6-phosphate ketol-isomerase, EC 5.3.1.9
   alpha-D-Glucose 6-phosphate <=> D-Fructose 6-phosphate  (chloroplast)
   Genes: LOC113283590 or LOC113356781 or lcl_NC_039360.1_prot_XP_026455783.1_3033 or lcl_NC_039362.1_prot_XP_026388696.1_4818

2. D-mannose-6-phosphate aldose-ketose-isomerase, EC 5.3.1.8
   2 H+, proton + D-Mannose 6-phosphate <=> D-Fructose 6-phosphate  (chloroplast)
   Genes: Potri.004G099100 or Potri.017G115500
   Note: Evidence and GPR from Uniprot or BRENDA

3. D-mannose 6-phosphate 1,6-phosphomutase, EC 5.4.2.8
   2 H+, proton + D-Mannose 6-phosphate <=> D-Mannose 1-phosphate  (chloroplast)
   Genes: GRMZM2G067908_T02.CDS or GRMZM2G069676_T02.CDS or GRMZM2G067908_T01.CDS or GRMZM2G069676_T03.CDS or GRMZM2G069676_T01.CDS
   Note: Evidence and GPR from Uniprot or BRENDA

4. GTP:alpha-D-mannose-1-phosphate guanylyltransferase, EC 2.7.7.13
   Guanosine triphosphate + H+, proton + D-Mannose 1-phosphate => Diphosphate, Pyrophosphate + GDP-mannose  (chloroplast)
   Note: Imported from aragem model, gpr from Uniprot

Subsystem: MetaCyc:GDP-mannose biosynthesis